# Cardiolipin Biosynthesis CL(13:0/a-13:0/18:0/18:0) (SMP0270492)

Organism: Mus musculus
Category: Metabolite Pathway / Metabolic

## Summary
Cardiolipin (CL) is an important component of the inner mitochondrial membrane where it constitutes about 20% of the total lipid composition. It is essential for the optimal function of numerous enzymes that are involved in mitochondrial energy metabolism (Wikipedia). Cardiolipin biosynthesis occurs mainly in the mitochondria, but there also exists an alternative synthesis route for CDP-diacylglycerol that takes place in the endoplasmic reticulum. This second route may supplement this pathway. All membrane-localized enzymes are coloured dark green in the image. First, dihydroxyacetone phosphate (or glycerone phosphate) from glycolysis is used by the cytosolic enzyme glycerol-3-phosphate dehydrogenase [NAD(+)] to synthesize sn-glycerol 3-phosphate. Second, the mitochondrial outer membrane enzyme glycerol-3-phosphate acyltransferase esterifies an acyl-group to the sn-1 position of sn-glycerol 3-phosphate to form 1-acyl-sn-glycerol 3-phosphate (lysophosphatidic acid or LPA). Third, the enzyme 1-acyl-sn-glycerol-3-phosphate acyltransferase converts LPA into phosphatidic acid (PA or 1,2-diacyl-sn-glycerol 3-phosphate) by esterifying an acyl-group to the sn-2 position of the glycerol backbone. PA is then transferred to the inner mitochondrial membrane to continue cardiolipin synthesis. Fourth, magnesium-dependent phosphatidate cytidylyltransferase catalyzes the conversion of PA into CDP-diacylglycerol. Fifth, CDP-diacylglycerol--glycerol-3-phosphate 3-phosphatidyltransferase synthesizes phosphatidylglycerophosphate (PGP). Sixth, phosphatidylglycerophosphatase and protein-tyrosine phosphatase dephosphorylates PGP to form phosphatidylglycerol (PG). Last, cardiolipin synthase catalyzes the synthesis of cardiolipin by transferring a phosphatidyl group from a second CDP-diacylglycerol to PG. It requires a divalent metal cation cofactor.

## References
PMID 3027100, PMID 3755721, PMID 3015943, PMID 1721057, PMID 16682971, PMID 16141072